Limonene and pinene degradation in Rhizobium fredii (strain HH103)
Subsystem of Path2Models BMID000000141932, a genome-scale metabolic model of Rhizobium fredii (strain HH103). It holds 3 reactions and 6 genes.
The model assigns no subsystems; reactions are grouped by the KEGG pathway of their KEGG reaction, so a group may be only a fragment of its pathway. Arrows are two-way because the pipeline did not curate directions.

1. Aldehyde:NAD+ oxidoreductase, EC 1.2.1.3
   H2O + perillyl aldehyde + NAD(+) <-> 2 H(+) + NADH(2-) + perillate  (intracellular)
   Genes: SFHH103_02278 or SFHH103_03441 or SFHH103_06186
   KEGG R06366

2. trans-2-Methyl-5-isopropylhexa-2,5-dienoyl-CoA hydro-lyase, EC 4.2.1.17
   3-Hydroxy-2,6-dimethyl-5-methylene-heptanoyl-CoA <-> trans-2-Methyl-5-isopropylhexa-2,5-dienoyl-CoA + H2O  (intracellular)
   Genes: SFHH103_00188 or SFHH103_03967 or SFHH103_05143
   KEGG R06412

3. cis-2-Methyl-5-isopropylhexa-2,5-dienoyl-CoA hydro-lyase, EC 4.2.1.17
   3-Hydroxy-2,6-dimethyl-5-methylene-heptanoyl-CoA <-> cis-2-Methyl-5-isopropylhexa-2,5-dienoyl-CoA + H2O  (intracellular)
   Genes: SFHH103_00188 or SFHH103_03967 or SFHH103_05143
   KEGG R06411

Genes: SFHH103_02278, SFHH103_03441, SFHH103_06186, SFHH103_00188, SFHH103_03967, SFHH103_05143